One subsystem of 211110.3 (emmamglass/PATHGENN), a genome-scale metabolic model of Streptococcus agalactiae NEM316: 71 reactions and 75 genes.
The model file names no subsystems; reactions are grouped by the subsystem or pathway that their identifiers have in BiGG, VMH, KEGG or MetaCyc, so a group may be only a fragment of its pathway.
Gene identifiers with a prefix, such as san:gbs1794, appear to be sequence matches in KEGG and can belong to other species.

reaction | equation | compartment | EC | gene rule | PMID
Deoxycytidine Triphosphate:Dna Deoxynucleotidyltransferase (Dna-Directed) | PPi → dCTP | cytosol | 2.7.7.7 | san:gbs1794 or sag:SAG0002 or san:gbs1625 or san:gbs1312 or sag:SAG0389 or sag:SAG0828 or rrs:RoseRS_1899 or ote:Oter_4573 or sag:SAG1911 or rbar:AWN76_001780 or sag:SAG0787 or epo:Epro_0972 or sag:SAG0939 | -
Dcdp Phosphotransferase | ATP + dCDP ⇌ ADP + dCTP | cytosol | 2.7.4.6 | san:ndk | -
dCTP:cytidine 5'-phosphotransferase | dCTP + Cytidine ⇌ CMP + H+ + dCDP | cytosol | 2.7.1.48 | san:gbs0844 | -
2'-Deoxycytidine diphosphate:oxidized-thioredoxin 2'-oxidoreductase | CDP + trdrd ⇌ dCDP + H2O + trdox | cytosol | 1.17.4.1 | san:gbs0453 or san:gbs0837 or abi:Aboo_1160 or sag:SAG0818 or san:gbs0455 or jpo:G7058_09485 | -
dCTP:uridine 5'-phosphotransferase | Uridine + dCTP ⇌ H+ + UMP + dCDP | cytosol | 2.7.1.48 | san:gbs0844 | -
ITP:uridine 5'-phosphotransferase | ITP + Uridine ⇌ H+ + IDP + UMP | cytosol | 2.7.1.48 | san:gbs0844 | -
ITP:cytidine 5'-phosphotransferase | ITP + Cytidine ⇌ CMP + H+ + IDP | cytosol | 2.7.1.48 | san:gbs0844 | -
dUTP:uridine 5'-phosphotransferase | Uridine + dUTP ⇌ H+ + UMP + dUDP | cytosol | 2.7.1.48 | san:gbs0844 | -
dGTP:uridine 5'-phosphotransferase | dGTP + Uridine ⇌ H+ + UMP + dGDP | cytosol | 2.7.1.48 | san:gbs0844 | -
GTP:uridine 5'-phosphotransferase | GTP + Uridine ⇌ GDP + H+ + UMP | cytosol | 2.7.1.48 | san:gbs0844 | -
UTP:uridine 5'-phosphotransferase | UTP + Uridine ⇌ UDP + H+ + UMP | cytosol | 2.7.1.48 | san:gbs0844 | -
dTTP:uridine 5'-phosphotransferase | Uridine + TTP ⇌ H+ + UMP + dTDP | cytosol | 2.7.1.48 | san:gbs0844 | -
ATP:uridine 5'-phosphotransferase | ATP + Uridine ⇌ ADP + H+ + UMP | cytosol | 2.7.1.48 | san:gbs0844 | -
dATP:uridine 5'-phosphotransferase | dATP + Uridine ⇌ H+ + UMP + dADP | cytosol | 2.7.1.48 | san:gbs0844 | -
Rxnqt-4150 | H2O + UMP → Phosphate + Uridine | cytosol | 3.1.3.5 | san:gbs1403 or llm:llmg_0192 or bih:BIP78_1623 or paee:R70331_06225 | -
Cytidine Deaminase | Cytidine + H2O + H+ ⇌ Uridine + NH3 | cytosol | 3.5.4.5 | sag:SAG0953 or sagp:V193_04415 | -
Uridine:Phosphate Alpha-D-Ribosyltransferase | Phosphate + Uridine ⇌ Uracil + Ribose 1-phosphate | cytosol | 2.4.2.2, 2.4.2.3 | spy:SPy_1869 or spoa:EQM13_03920 | -
UMP diphosphorylase | Uracil + PRPP → UMP + PPi + H+ | cytosol | 2.4.2.9 | sag:SAG1586 or sag:SAG1364 | -
Ump Kinase | ATP + H+ + UMP ⇌ ADP + UDP | cytosol | 2.7.4.14, 2.7.4.22, 2.7.4.4 | san:pyrH or san:gbs1455 | -
deoxyuridine:orthophosphate 2-deoxy-D-ribosyltransferase | Deoxyuridine + Phosphate ⇌ Uracil + deoxyribose-1-phosphate | cytosol | 2.4.2.1, 2.4.2.23, 2.4.2.3 | san:gbs1253 or spy:SPy_1869 or sag:SAG1178 or spoa:EQM13_03920 | -
dATP:cytidine 5'-phosphotransferase | dATP + Cytidine ⇌ CMP + H+ + dADP | cytosol | 2.7.1.48 | san:gbs0844 | -
Dtdp Phosphotransferase | dTDP + ATP ⇌ ADP + TTP | cytosol | 2.7.4.6 | san:ndk | -
dTTP:cytidine 5'-phosphotransferase | TTP + Cytidine ⇌ CMP + H+ + dTDP | cytosol | 2.7.1.48 | san:gbs0844 | -
Thymidylate Kinase | ATP + H+ + dTMP ⇌ ADP + dTDP | cytosol | 2.7.4.12, 2.7.4.13, 2.7.4.9 | sag:SAG1575 or nhi:B1s21160_00095 | -
dGTP:cytidine 5'-phosphotransferase | dGTP + Cytidine ⇌ CMP + H+ + dGDP | cytosol | 2.7.1.48 | san:gbs0844 | -
2'-Deoxyuridine 5'-diphosphate:oxidized-thioredoxin | UDP + trdrd ⇌ dUDP + H2O + trdox | cytosol | 1.17.4.1 | san:gbs0453 or san:gbs0837 or abi:Aboo_1160 or sag:SAG0818 or san:gbs0455 or jpo:G7058_09485 | -
Dudp Phosphotransferase | ATP + dUDP ⇌ dUTP + ADP | cytosol | 2.7.4.6 | san:ndk | -
dUTP:cytidine 5'-phosphotransferase | dUTP + Cytidine ⇌ CMP + H+ + dUDP | cytosol | 2.7.1.48 | san:gbs0844 | -
ATP:dUMP phosphotransferase | ATP + H+ + dUMP ⇌ ADP + dUDP | cytosol | 2.7.4.4, 2.7.4.9 | sag:SAG1575 or nhi:B1s21160_00095 | -
Dutp Pyrophosphatase | H2O + dUTP → PPi + 2 H+ + dUMP | cytosol | 3.6.1.19, 3.6.1.23 | ntr:B0W44_04475 or san:gbs0108 or sag:SAG1599 or aaxa:NCTC10138_00612 | -
Dcmp Aminohydrolase | dCMP + H2O + H+ ⇌ dUMP + NH3 | cytosol | 3.5.4.12 | sag:SAG1704 | -
5'-Nucleotidase (Dump) | H2O + dUMP → Phosphate + Deoxyuridine | cytosol | 3.1.3.5 | san:gbs1403 or llm:llmg_0192 or bih:BIP78_1623 or paee:R70331_06225 | -
Deoxycytidine aminohydrolase | Deoxycytidine + H2O + H+ ⇌ NH3 + Deoxyuridine | cytosol | 3.5.4.14, 3.5.4.5 | sag:SAG0953 or sagp:V193_04415 | -
ATP:deoxyuridine 5'-phosphotransferase | ATP + Deoxyuridine ⇌ ADP + H+ + dUMP | cytosol | 2.7.1.21 | sag:SAG1078 | -
5,10-Methylenetetrahydrofolate:dUMP C-methyltransferase | 5-10-Methylenetetrahydrofolate + dUMP → Dihydrofolate + dTMP | cytosol | 2.1.1.45 | san:ThyA | -
5'-nucleotidase (dTMP) | dTMP + H2O → Thymidine + Phosphate | cytosol | 3.1.3.35, 3.1.3.5 | san:gbs1403 or llm:llmg_0192 or bih:BIP78_1623 or paee:R70331_06225 | -
ATP:thymidine 5'-phosphotransferase | Thymidine + ATP ⇌ dTMP + ADP + H+ | cytosol | 2.7.1.21 | sag:SAG1078 | -
2'-Deoxyuridine 5'-Triphosphate:Oxydized-Thioredoxin 2'-Oxidoreductase | UTP + trdrd ⇌ H2O + dUTP + trdox | cytosol | 1.17.4.2 | cst:CLOST_2257 | -
Thioredoxin Reductase (Nadph) | trdox + NADPH + H+ ⇌ trdrd + NADP | cytosol | 1.6.4.5, 1.8.1.9 | taci:TDSAC_0959 or mhad:B586_16720 or bprc:D521_1445 or sag:SAG0294 or mcl:MCCL_1130 | -
2'-Deoxyuridine 5'-Triphosphate:Oxydized-Thioredoxin 2'-Oxidoreductase | CTP + trdrd ⇌ H2O + dCTP + trdox | cytosol | 1.17.4.2 | cst:CLOST_2257 | -
Cytidylate Kinase | ATP + H+ + dCMP ⇌ ADP + dCDP | cytosol | 2.7.4.14, 2.7.4.25 | san:gbs1455 | -
Deoxythymidine Triphosphate:Dna Deoxynucleotidyltransferase (Dna-Directed) | PPi → TTP | cytosol | 2.7.7.7 | san:gbs1794 or sag:SAG0002 or san:gbs1625 or san:gbs1312 or sag:SAG0389 or sag:SAG0828 or rrs:RoseRS_1899 or ote:Oter_4573 or sag:SAG1911 or rbar:AWN76_001780 or sag:SAG0787 or epo:Epro_0972 or sag:SAG0939 | -
Polyribonucleotide:Phosphate Uridylyltransferase | Phosphate → UDP | cytosol | 2.7.7.8 | sdq:SDSE167_0266 or san:pnpA or cso:CLS_37830 | -
Polyribonucleotide:Phosphate Cytidylyltransferase | Phosphate → CDP | cytosol | 2.7.7.8 | sdq:SDSE167_0266 or san:pnpA or cso:CLS_37830 | -
ATP:CDP phosphotransferase | ATP + CDP ⇌ ADP + CTP | cytosol | 2.7.4.6 | san:ndk | -
Cytidylate Kinase | ATP + CMP + H+ ⇌ ADP + CDP | cytosol | 2.7.4.14, 2.7.4.25 | san:gbs1455 | -
UTP:RNA uridylyltransferase | PPi → UTP | cytosol | 2.7.7.48, 2.7.7.52, 2.7.7.6 | sag:SAG0314 or sag:SAG0084 or coo:CCU_27490 or sag:SAG0160 or sag:SAG0161 or sags:SaSA20_0104 | -
ATP:UDP phosphotransferase | ATP + UDP ⇌ ADP + UTP | cytosol | 2.7.4.6 | san:ndk | -
UTP:cytidine 5'-phosphotransferase | UTP + Cytidine ⇌ UDP + CMP + H+ | cytosol | 2.7.1.48 | san:gbs0844 | -
CTP synthase | H2O + ATP + L-Glutamine + UTP → ADP + Phosphate + L-Glutamate + CTP + 2 H+ | cytosol | 6.3.4.2 | san:gbs0106 | -
Utp:Ammonia Ligase (Adp-Forming) | ATP + NH3 + UTP → ADP + Phosphate + CTP + 2 H+ | cytosol | 6.3.4.2 | san:gbs0106 | -
Ctp:Rna Cytidylyltransferase (Dna-Directed) | PPi → CTP | cytosol | 2.7.7.48, 2.7.7.6 | sag:SAG0314 or sag:SAG0084 or coo:CCU_27490 or sag:SAG0160 or sag:SAG0161 or sags:SaSA20_0104 | -
CARBPSYN-RXN | H2O + 2 ATP + L-Glutamine + H2CO3 → Carbamoylphosphate + 2 ADP + Phosphate + L-Glutamate + 2 H+ | cytosol | 6.3.5.5 | san:gbs1077 or sag:SAG1043 or san:gbs1432 or haxi:HAALTHF_04080n or sag:SAG1363 | -
ASPCARBTRANS-RXN | L-Aspartate + Carbamoylphosphate → N-Carbamoyl-L-aspartate + Phosphate + H+ | cytosol | 2.1.3.2 | sag:SAG1044 or smag:AN936_04810 | -
Dihydroorotase | H+ + N-Carbamoyl-L-aspartate ⇌ H2O + S-Dihydroorotate | cytosol | 3.5.2.3 | sag:SAG1045 | -
(S)-Dihydroorotate:Nad+ Oxidoreductase | S-Dihydroorotate + NAD ⇌ Orotate + NADH + H+ | cytosol | 1.3.1.14, 1.3.3.2 | bbev:BBEV_1890 | -
OPRT | Orotidylic acid + PPi + H+ ⇌ PRPP + Orotate | cytosol | 2.4.2.10 | sag:SAG1046 | -
Dihydroorotate Dehydrogenase (Ambiguous) | O2 + S-Dihydroorotate → H2O2 + Orotate | cytosol | 1.3.3.1, 1.3.98.1 | sag:SAG0507 | -
Atp:2'-Deoxy-5-Hydroxymethylcytidine-5'-Diphosphate Phosphotransferase | 2'-Deoxy-5-hydroxymethylcytidine-5'-diphosphate + ATP ⇌ 2'-Deoxy-5-hydroxymethylcytidine-5'-triphosphate + ADP | cytosol | 2.7.4.6 | san:ndk | -
5'-Nucleotidase (Dcmp) | H2O + dCMP → Phosphate + Deoxycytidine | cytosol | 3.1.3.-, 3.1.3.5 | san:gbs1403 or llm:llmg_0192 or bih:BIP78_1623 or paee:R70331_06225 | -
Cytidine-5'-Monophosphate Phosphohydrolase | H2O + CMP → Phosphate + Cytidine | cytosol | 3.1.3.5, 3.1.3.91 | san:gbs1403 or llm:llmg_0192 or bih:BIP78_1623 or paee:R70331_06225 | -
ATP:cytidine 5'-phosphotransferase | ATP + Cytidine ⇌ ADP + CMP + H+ | cytosol | 2.7.1.-, 2.7.1.213, 2.7.1.48 | san:gbs0844 | -
GTP:cytidine 5'-phosphotransferase | GTP + Cytidine ⇌ GDP + CMP + H+ | cytosol | 2.7.1.-, 2.7.1.48 | san:gbs0844 | -
ODCase | H+ + Orotidylic acid → CO2 + UMP | cytosol | 4.1.1.23 | san:pyrF | -
(Z)-3-ureidoacrylate-peracid amidohydrolase | (2Z)-3-(carbamoylamino)prop-2-eneperoxoic acid + H2O ⇌ (2Z)-3-aminoprop-2-eneperoxoic acid + H+ + Carbamate | cytosol | 3.5.1.-, 3.5.1.110 | taa:NMY3_02609 | -
Ureidoacrylate Amidohydrolase | (2Z)-3-(carbamoylamino)prop-2-enoate + H2O → (2Z)-3-aminoprop-2-enoate + H+ + Carbamate | cytosol | 3.5.1.110 | taa:NMY3_02609 | -
3-Hydroxypropionate:Nadp+ Oxidoreductase | Hydracrylic acid + NADP ⇌ 3-Oxopropanoate + NADPH + H+ | cytosol | 1.1.1.-, 1.1.1.298 | san:gbs1158 | -
2',3'-Cyclic UMP 3'-nucleotidohydrolase | 2',3'-Cyclic UMP + H2O ⇌ 3'-UMP + H+ | cytosol | 3.1.4.16 | sag:SAG1941 | -
3'-nucleotidase (3'-UMP) | H2O + 3'-UMP → Phosphate + Uridine | cytosol | 3.1.3.6 | sag:SAG1941 | -
2',3'-Cyclic CMP 3'-nucleotidohydrolase | 2',3'-Cyclic CMP + H2O ⇌ 3'-CMP + H+ | cytosol | 3.1.4.16 | sag:SAG1941 | -
3'-nucleotidase (3'-cMP) | H2O + 3'-CMP → Phosphate + Cytidine | cytosol | 3.1.3.6 | sag:SAG1941 | -

Genes: san:gbs1794, sag:SAG0002, san:gbs1625, san:gbs1312, sag:SAG0389, sag:SAG0828, rrs:RoseRS_1899, ote:Oter_4573, sag:SAG1911, rbar:AWN76_001780, sag:SAG0787, epo:Epro_0972, sag:SAG0939, taci:TDSAC_0959, mhad:B586_16720, bprc:D521_1445, sag:SAG0294, mcl:MCCL_1130, sag:SAG1586, sag:SAG1364, san:gbs0453, san:gbs0837, abi:Aboo_1160, sag:SAG0818, san:gbs0455, jpo:G7058_09485, sdq:SDSE167_0266, san:pnpA, cso:CLS_37830, sag:SAG0314, sag:SAG0084, coo:CCU_27490, sag:SAG0160, sag:SAG0161, sags:SaSA20_0104, san:gbs1077, sag:SAG1043, san:gbs1432, haxi:HAALTHF_04080n, sag:SAG1363, bbev:BBEV_1890, sag:SAG1704, san:ndk, san:gbs1253, spy:SPy_1869, sag:SAG1178, spoa:EQM13_03920, sag:SAG0953, sagp:V193_04415, san:gbs0844, san:gbs1403, llm:llmg_0192, bih:BIP78_1623, paee:R70331_06225, san:ThyA, ntr:B0W44_04475, san:gbs0108, sag:SAG1599, aaxa:NCTC10138_00612, sag:SAG1046, san:pyrF, cst:CLOST_2257, sag:SAG1575, nhi:B1s21160_00095, sag:SAG1044, smag:AN936_04810, sag:SAG1078, taa:NMY3_02609, sag:SAG1045, san:gbs1158, sag:SAG0507, san:gbs0106, san:pyrH, san:gbs1455, sag:SAG1941

Subsystem: Pyrimidine metabolism